paralleltestYl (jdtibochab/sensitivityAnalysis), a genome-scale metabolic model of Yarrowia lipolytica CLIB122: subsystems with one or two reactions

Maintenance
1. ATPase, cytosolic (227)
   H2O [cytosol] + ATP [cytosol] => Phosphate [cytosol] + ADP [cytosol] + H+ [extracellular space]
   Genes: YALI0B22066g

Diphtamide biosynthesis
1. diphthine synthase (359)
   S-Adenosyl-L-methionine + 2 3 Carboxy 3 aminopropyl L histidine => H+ + S-Adenosyl-L-homocysteine + 2 3 Carboxy 3 methylammonio propyl L histidine  (cytosol)
   Genes: YALI0F17138g

C5-branched dibasic acid metabolism
1. itaconate-CoA ligase (ADP-forming) (668)
   ATP + CoA + Itaconate <=> Phosphate + ADP + Itaconyl CoA  (mitochondrion)
   Genes: YALI0D04741g and YALI0E24013g

Cysteine and methionine metabolism, one carbon pool by folate
1. methionine synthase (727)
   5-Methyltetrahydrofolate + L-Homocysteine => H+ + L-Methionine + 5,6,7,8-Tetrahydrofolate  (cytosol)
   Genes: YALI0E12683g

Phenylalanine metabolism
1. phenylpyruvate decarboxylase (854)
   H+ + Phenylpyruvate => CO2 + Phenylacetaldehyde  (cytosol)
   Genes: YALI0D10131g or YALI0C00253g or YALI0D06930g

Carbon metabolism
1. sedoheptulose 1,7-bisphosphate D-glyceraldehyde-3-phosphate-lyase (990)
   Sedoheptulose 1,7-bisphosphate <=> D-Erythrose 4-phosphate + Dihydroxyacetone phosphate  (cytosol)
   Genes: YALI0E26004g

Taurine and hypotaurine metabolism
1. taurine dioxygenase (1029)
   2-Oxoglutarate + O2 + Taurine => H+ + CO2 + Succinate + Sulfite + Aminoacetaldehyde  (cytosol)
   Genes: YALI0F22825g

Polyprenyl biosynthesis
1. trans-pentaprenyltranstransferase (1047)
   Isopentenyl diphosphate + All trans Pentaprenyl diphosphate => Diphosphate + All trans Hexaprenyl diphosphate  (mitochondrion)
   Genes: YALI0C18755g

ATPase
1. V-ATPase, Golgi (1085)
   H+ [cytosol] + H2O [cytosol] + ATP [cytosol] => Phosphate [cytosol] + ADP [cytosol] + 2 H+ [Golgi apparatus]
   Genes: (YALI0A11143g and YALI0E11355g and YALI0D00583g and YALI0E08617g and YALI0A09900g and YALI0F15631g and YALI0E16192g and YALI0F24475g and YALI0F16181g and YALI0E31471g and YALI0E27346g and YALI0E09933g) or (YALI0F31119g and YALI0F09405g)
2. V-ATPase, vacuole (1086)
   H+ [cytosol] + H2O [cytosol] + ATP [cytosol] => Phosphate [cytosol] + ADP [cytosol] + 2 H+ [vacuole]
   Genes: (YALI0A11143g and YALI0E11355g and YALI0D00583g and YALI0E08617g and YALI0A09900g and YALI0F15631g and YALI0E16192g and YALI0F24475g and YALI0F16181g and YALI0E31471g and YALI0E27346g and YALI0E09933g) or (YALI0F31119g and YALI0F09405g) Closed in the default model.

Transport, golgi
1. GDP-mannose antiport (1165)
   GDP-D-mannose [cytosol] + GMP [Golgi apparatus] => GMP [cytosol] + GDP-D-mannose [Golgi apparatus]
   Genes: YALI0F21791g

Fatty acid desaturation
1. palmitoyl-CoA desaturase (n-C16:0CoA - n-C16:1CoA), ER membrane (2182)
   H+ + Palmitoyl-CoA (n-C16:0CoA) + O2 + NADH => palmitoleoyl-CoA + 2 H2O + NAD+  (compartment s)
   Genes: YALI0C05951g
2. stearoyl-CoA desaturase (n-C18:0CoA - n-C18:1CoA), ER membrane (2183)
   H+ + Stearoyl-CoA (n-C18:0CoA) + O2 + NADH => (9Z)-octadecenoyl-coa + 2 H2O + NAD+  (compartment s)
   Genes: YALI0C05951g

Transport, ER membrane to nucleus
1. 1-phosphatidyl-1D-myo-inositol transport, ER membrane-nucleus (3929g)
   1-phosphatidyl-1D-myo-inositol_ActiveX VT [compartment s] <=> 1-phosphatidyl-1D-myo-inositol_ActiveX VT [nucleus]